A KEGG organism pathway
Organism: Panthera pardus (leopard) (Eukaryotes > Animals > Mammals > Carnivora)
Derived from the reference map by orthology, which does not show that the pathway is active here.

Reaction sequence 1:
Step 1: Glycerone phosphate <=> D-Glyceraldehyde 3-phosphate. D-Glyceraldehyde 3-phosphate <=> Glycerone phosphate (R01015, EC 5.3.1.1). Catalysed by triosephosphate isomerase (TIM): TPI1 (109276102).
Step 2: D-Glyceraldehyde 3-phosphate <=> 3-Phospho-D-glyceroyl phosphate. D-Glyceraldehyde 3-phosphate + Orthophosphate + NAD+ <=> 3-Phospho-D-glyceroyl phosphate + NADH + H+ (R01061, EC 1.2.1.12). Catalysed by glyceraldehyde 3-phosphate dehydrogenase (phosphorylating): 109253639, 109261880, 109272914, GAPDH (109276130).
Step 3: 3-Phospho-D-glyceroyl phosphate <=> 3-Phospho-D-glycerate. ATP + 3-Phospho-D-glycerate <=> ADP + 3-Phospho-D-glyceroyl phosphate (R01512, EC 2.7.2.3). Catalysed by phosphoglycerate kinase: PGK1 (109261245), PGK2 (109271735).
Step 4: 3-Phospho-D-glycerate <=> 2-Phospho-D-glycerate. 2-Phospho-D-glycerate <=> 3-Phospho-D-glycerate (R01518, EC 5.4.2.11). Catalysed by 2,3-bisphosphoglycerate-dependent phosphoglycerate mutase: PGAM2 (109267911), PGAM1 (109272718).
Step 5: 2-Phospho-D-glycerate <=> Phosphoenolpyruvate. 2-Phospho-D-glycerate <=> Phosphoenolpyruvate + H2O (R00658, EC 4.2.1.11). Catalysed by enolase 1/2/3: ENO3 (109246012), ENO1 (109274057), ENO2 (109276099); enolase 4: ENO4 (109272951).
Step 6: Phosphoenolpyruvate => Pyruvate. ATP + Pyruvate <=> ADP + Phosphoenolpyruvate (R00200, EC 2.7.1.40). Catalysed by pyruvate kinase isozymes R/L: PKLR (109256357).

Reaction sequence 2:
Step 1: Ammonia => Carbamoyl phosphate. 2 ATP + Ammonia + CO2 + H2O <=> 2 ADP + Orthophosphate + Carbamoyl phosphate (R00149, EC 6.3.4.16). Catalysed by carbamoyl-phosphate synthase (ammonia): CPS1 (109265124).
Step 2: Carbamoyl phosphate + L-Ornithine => L-Citrulline. Carbamoyl phosphate + L-Ornithine <=> Orthophosphate + L-Citrulline (R01398, EC 2.1.3.3). Catalysed by ornithine carbamoyltransferase: OTC (109248007).
Step 3: L-Citrulline + L-Aspartate => N-(L-Arginino)succinate. ATP + L-Citrulline + L-Aspartate <=> AMP + Diphosphate + N-(L-Arginino)succinate (R01954, EC 6.3.4.5). Catalysed by argininosuccinate synthase: ASS1 (109250018).
Step 4: N-(L-Arginino)succinate => L-Arginine + Fumarate. N-(L-Arginino)succinate <=> Fumarate + L-Arginine (R01086, EC 4.3.2.1). Catalysed by argininosuccinate lyase: ASL (109250655).
Step 5: L-Arginine => L-Ornithine + Urea. L-Arginine + H2O <=> L-Ornithine + Urea (R00551, EC 3.5.3.1). Catalysed by arginase: ARG1 (109249932), ARG2 (109268279).

Reaction sequence 3:
Step 1: D-Fructose 6-phosphate + D-Glyceraldehyde 3-phosphate <=> D-Erythrose 4-phosphate + D-Xylulose 5-phosphate (R01067, EC 2.2.1.1). Catalysed by transketolase: TKT (109247927), TKTL1 (109259874), TKTL2 (109262455).
Step 2: D-Erythrose 4-phosphate + D-Fructose 6-phosphate <=> Sedoheptulose 7-phosphate + D-Glyceraldehyde 3-phosphate. Sedoheptulose 7-phosphate + D-Glyceraldehyde 3-phosphate <=> D-Erythrose 4-phosphate + D-Fructose 6-phosphate (R08575, EC 2.2.1.2). Catalysed by transaldolase: TALDO1 (109259812).
Step 3: Sedoheptulose 7-phosphate + D-Glyceraldehyde 3-phosphate <=> D-Ribose 5-phosphate + D-Xylulose 5-phosphate (R01641, EC 2.2.1.1). Catalysed by transketolase: TKT, TKTL1, TKTL2.
Step 4: D-Xylulose 5-phosphate <=> D-Ribulose 5-phosphate. D-Ribulose 5-phosphate <=> D-Xylulose 5-phosphate (R01529, EC 5.1.3.1). Catalysed by ribulose-phosphate 3-epimerase: RPE (109265133).
Step 5: D-Ribulose 5-phosphate <=> D-Ribose 5-phosphate. D-Ribose 5-phosphate <=> D-Ribulose 5-phosphate (R01056, EC 5.3.1.6). Catalysed by ribose 5-phosphate isomerase A: RPIA (109264340).

Reaction sequence 4:
Step 1: Oxaloacetate + Acetyl-CoA => Citrate. Citrate + CoA <=> Acetyl-CoA + H2O + Oxaloacetate (R00351, EC 2.3.3.1). Catalysed by citrate synthase: CS (109270331).
Step 2: Citrate => Isocitrate. Citrate <=> cis-Aconitate + H2O (R01325, EC 4.2.1.3). Catalysed by aconitate hydratase: ACO1 (109252057), ACO2 (109265628). Then: Isocitrate <=> cis-Aconitate + H2O (R01900, EC 4.2.1.3). Catalysed by aconitate hydratase: ACO1, ACO2. Alternatively: Citrate <=> Isocitrate (R01324, EC 4.2.1.3). Catalysed by aconitate hydratase: ACO1, ACO2.
Step 3: Isocitrate => 2-Oxoglutarate. Isocitrate + NADP+ <=> Oxalosuccinate + NADPH + H+ (R01899, EC 1.1.1.42). Catalysed by isocitrate dehydrogenase: IDH1 (109265146), IDH2 (109273452). Then: Oxalosuccinate <=> 2-Oxoglutarate + CO2 (R00268, EC 1.1.1.42). Catalysed by isocitrate dehydrogenase: IDH1, IDH2. Alternatively: Isocitrate + NADP+ <=> 2-Oxoglutarate + CO2 + NADPH + H+ (R00267, EC 1.1.1.42). Catalysed by isocitrate dehydrogenase: IDH1, IDH2. Alternatively: Isocitrate + NAD+ <=> 2-Oxoglutarate + CO2 + NADH + H+ (R00709, EC 1.1.1.41). Catalysed by isocitrate dehydrogenase (NAD+): IDH3G (109259859), 109271254, IDH3A (109273586), IDH3B (109274798).

Reaction sequence 5:
Step 1: 3-Phospho-D-glycerate <=> 3-Phosphonooxypyruvate. 3-Phospho-D-glycerate + NAD+ <=> 3-Phosphonooxypyruvate + NADH + H+ (R01513, EC 1.1.1.95). Catalysed by D-3-phosphoglycerate dehydrogenase / 2-oxoglutarate reductase: PHGDH (109272162).
Step 2: 3-Phosphonooxypyruvate <=> O-Phospho-L-serine. O-Phospho-L-serine + 2-Oxoglutarate <=> 3-Phosphonooxypyruvate + L-Glutamate (R04173, EC 2.6.1.52). Catalysed by phosphoserine aminotransferase: 109275359.
Step 3: O-Phospho-L-serine => L-Serine. O-Phospho-L-serine + H2O <=> L-Serine + Orthophosphate (R00582, EC 3.1.3.3). Catalysed by phosphoserine phosphatase: PSPH (109250662).

Reaction sequence 6:
Step 1: L-Glutamate => L-Glutamyl 5-phosphate. ATP + L-Glutamate <=> ADP + L-Glutamyl 5-phosphate (R00239, EC 2.7.2.11). Catalysed by delta-1-pyrroline-5-carboxylate synthetase: ALDH18A1 (109264691).
Step 2: L-Glutamyl 5-phosphate => L-Glutamate 5-semialdehyde. L-Glutamate 5-semialdehyde + Orthophosphate + NADP+ <=> L-Glutamyl 5-phosphate + NADPH + H+ (R03313, EC 1.2.1.41). Catalysed by delta-1-pyrroline-5-carboxylate synthetase: ALDH18A1.
Step 3: L-Glutamate 5-semialdehyde => (S)-1-Pyrroline-5-carboxylate. L-Glutamate 5-semialdehyde <=> (S)-1-Pyrroline-5-carboxylate + H2O (R03314). Non-enzymatic.
Step 4: (S)-1-Pyrroline-5-carboxylate => L-Proline. L-Proline + NADP+ <=> (S)-1-Pyrroline-5-carboxylate + NADPH + H+ (R01251, EC 1.5.1.2). Catalysed by pyrroline-5-carboxylate reductase: PYCR2 (109250834), PYCR3 (109258358), PYCR1 (109276762).

Reaction sequence 7:
Step 1: L-Serine + L-Homocysteine => L-Cystathionine. L-Serine + L-Homocysteine <=> L-Cystathionine + H2O (R01290, EC 4.2.1.22). Catalysed by cystathionine beta-synthase: CBS (109256915).
Step 2: L-Cystathionine => L-Cysteine. L-Cystathionine + H2O <=> L-Cysteine + Ammonia + 2-Oxobutanoate (R01001, EC 4.4.1.1). Catalysed by cystathionine gamma-lyase: CTH (109266691).

Further reactions:
- 3-Methyl-2-oxobutanoic acid <=> L-Valine. L-Valine + 2-Oxoglutarate <=> 3-Methyl-2-oxobutanoic acid + L-Glutamate (R01214, EC 2.6.1.42). Catalysed by branched-chain amino acid aminotransferase: 109252873, 109252874, BCAT2 (109253105), BCAT1 (109268740).
- (S)-3-Methyl-2-oxopentanoic acid <=> L-Isoleucine. L-Isoleucine + 2-Oxoglutarate <=> (S)-3-Methyl-2-oxopentanoic acid + L-Glutamate (R02199, EC 2.6.1.42). Catalysed by branched-chain amino acid aminotransferase: 109252873, 109252874, BCAT2, BCAT1.
- L-Homocysteine => L-Methionine. 5-Methyltetrahydrofolate + L-Homocysteine <=> Tetrahydrofolate + L-Methionine (R00946, EC 2.1.1.13). Catalysed by 5-methyltetrahydrofolate--homocysteine methyltransferase: MTR (109248860).
- L-Glutamate => N-Acetyl-L-glutamate. Acetyl-CoA + L-Glutamate <=> CoA + N-Acetyl-L-glutamate (R00259, EC 2.3.1.1). Catalysed by N-acetylglutamate synthase: NAGS (109258214).
- L-Threonine => 2-Oxobutanoate. L-Threonine <=> 2-Oxobutanoate + Ammonia (R00996, EC 4.3.1.19). Catalysed by L-serine/L-threonine ammonia-lyase: SDSL (109277612), SDS (109277614).
- L-Methionine => S-Adenosyl-L-methionine. Orthophosphate + Diphosphate + S-Adenosyl-L-methionine <=> ATP + L-Methionine + H2O (R00177, EC 2.5.1.6). Catalysed by S-adenosylmethionine synthetase: MAT2A (109263823), MAT1A (109264488), MAT2B (109267448).
- N-Acetylornithine => L-Ornithine. N-Acetylornithine + H2O <=> Acetate + L-Ornithine (R00669, EC 3.5.1.14). Catalysed by aminoacylase: ACY1 (109247881).
- D-Fructose 6-phosphate <=> D-Fructose 1,6-bisphosphate. ATP + D-Fructose 6-phosphate <=> ADP + D-Fructose 1,6-bisphosphate (R00756, EC 2.7.1.11). Catalysed by 6-phosphofructokinase 1: PFKM (109249031), PFKL (109256938), PFKP (109273803).
- D-Fructose 1,6-bisphosphate <=> D-Glyceraldehyde 3-phosphate. D-Fructose 1,6-bisphosphate <=> Glycerone phosphate + D-Glyceraldehyde 3-phosphate (R01068, EC 4.1.2.13). Catalysed by fructose-bisphosphate aldolase, class I: ALDOC (109251851), ALDOA (109261348), 109262924, ALDOB (109270059).
- Phenylpyruvate => L-Phenylalanine. L-Phenylalanine + 2-Oxoglutarate <=> Phenylpyruvate + L-Glutamate (R00694, EC 2.6.1.1). Catalysed by aspartate aminotransferase, cytoplasmic: GOT1L1 (109262315), GOT1 (109272750); aspartate aminotransferase, mitochondrial: GOT2 (109270834).
- 3-(4-Hydroxyphenyl)pyruvate => L-Tyrosine. L-Tyrosine + 2-Oxoglutarate <=> 3-(4-Hydroxyphenyl)pyruvate + L-Glutamate (R00734, EC 2.6.1.1). Catalysed by aspartate aminotransferase, cytoplasmic: GOT1L1, GOT1; aspartate aminotransferase, mitochondrial: GOT2.
- D-Ribose 5-phosphate => 5-Phospho-alpha-D-ribose 1-diphosphate. ATP + D-Ribose 5-phosphate <=> AMP + 5-Phospho-alpha-D-ribose 1-diphosphate (R01049, EC 2.7.6.1). Catalysed by ribose-phosphate pyrophosphokinase: PRPS2 (109248291), PRPS1 (109258681), PRPS1L1 (109263793).
- Pyruvate => Oxaloacetate. ATP + Pyruvate + HCO3- <=> ADP + Orthophosphate + Oxaloacetate (R00344, EC 6.4.1.1). Catalysed by pyruvate carboxylase: PC (109246816).
- L-Aspartate <=> Oxaloacetate. L-Aspartate + 2-Oxoglutarate <=> Oxaloacetate + L-Glutamate (R00355, EC 2.6.1.1). Catalysed by aspartate aminotransferase, cytoplasmic: GOT1L1, GOT1; aspartate aminotransferase, mitochondrial: GOT2.
- L-Aspartate => L-Asparagine. ATP + L-Aspartate + L-Glutamine + H2O <=> AMP + Diphosphate + L-Asparagine + L-Glutamate (R00578, EC 6.3.5.4). Catalysed by asparagine synthase (glutamine-hydrolysing): ASNS (109263731).
- L-Glutamate => L-Glutamine. ATP + L-Glutamate + Ammonia <=> ADP + Orthophosphate + L-Glutamine (R00253, EC 6.3.1.2). Catalysed by glutamine synthetase: GLUL (109254106).
- L-Threonine <=> Glycine. L-Threonine <=> Glycine + Acetaldehyde (R00751, EC 4.1.2.48). Catalysed by threonine aldolase: 109276857.
- Glycine <=> L-Serine. 5,10-Methylenetetrahydrofolate + Glycine + H2O <=> Tetrahydrofolate + L-Serine (R00945, EC 2.1.2.1). Catalysed by glycine hydroxymethyltransferase: SHMT1 (109245785), SHMT2 (109270364).
- L-Serine => Pyruvate. L-Serine <=> Pyruvate + Ammonia (R00220, EC 4.3.1.17, 4.3.1.19). Catalysed by L-serine/L-threonine ammonia-lyase: SDSL, SDS.
- 2-Oxoglutarate <=> L-Glutamate. L-Alanine + 2-Oxoglutarate <=> Pyruvate + L-Glutamate (R00258, EC 2.6.1.2). Catalysed by alanine transaminase: GPT (109258351), GPT2 (109270984).
- (S)-1-Pyrroline-5-carboxylate => L-Proline. L-Proline + NAD+ <=> (S)-1-Pyrroline-5-carboxylate + NADH + H+ (R01248, EC 1.5.1.2). Catalysed by pyrroline-5-carboxylate reductase: PYCR2, PYCR3, PYCR1.
- L-Phenylalanine => L-Tyrosine. Tetrahydrobiopterin + L-Phenylalanine + Oxygen <=> Dihydrobiopterin + L-Tyrosine + H2O (R01795, EC 1.14.16.1). Catalysed by phenylalanine-4-hydroxylase: PAH (109265422).
- L-Leucine <=> 4-Methyl-2-oxopentanoate. L-Leucine + 2-Oxoglutarate <=> 4-Methyl-2-oxopentanoate + L-Glutamate (R01090, EC 2.6.1.42). Catalysed by branched-chain amino acid aminotransferase: 109252873, 109252874, BCAT2, BCAT1.

This pathway is Biosynthesis of amino acids - Panthera pardus (leopard).
KEGG pathway ppad01230
Class: Pathway map

This map presents a modular architecture of the biosynthesis pathways of twenty amino acids, which may be viewed as consisting of the core part and its extensions. The core part is the KEGG module for conversion of three-carbon compounds from glyceraldehyde-3P to pyruvate, together with the pathways around serine and glycine. This KEGG module is the most conserved one in the KEGG MODULE database and is found in almost all the completely sequenced genomes. The extensions are the pathways containing the reaction modules RM001, RM033, RM032, and RM002 for biosynthesis of branched-chain amino acids (left) and basic amino acids (bottom), and the pathways for biosynthesis of histidine and aromatic amino acids (top right). It is interesting to note that the so-called essential amino acids that cannot be synthesized in human and other organisms generally appear in these extensions. Furthermore, the bottom extension of basic amino acids appears to be most divergent containing multiple pathways for lysine biosynthesis and multiple gene sets for arginine biosynthesis.

Modules complete in this genome:
- Serine biosynthesis, glycerate-3P => serine (M00020)
- Urea cycle (M00029)
- Cysteine biosynthesis, homocysteine + serine => cysteine (M00338)
- Citrate cycle, first carbon oxidation, oxaloacetate => 2-oxoglutarate (M00010)
- Glycolysis, core module involving three-carbon compounds (M00002)
- PRPP biosynthesis, ribose-5P => PRPP (M00005)
- Pentose phosphate pathway, non-oxidative phase, fructose-6P => ribose-5P (M00007)
- Proline biosynthesis, glutamate => proline (M00015)
- Arginine biosynthesis, ornithine => arginine (M00844)
